Arginine and proline metabolism in Kocuria palustris PEL
Subsystem of AGORA 1.03 Kocuria palustris PEL, a genome-scale metabolic model of Kocuria palustris PEL. It holds 22 reactions and 27 genes.

reaction | equation | compartment | EC | gene rule | PMID
1-Pyrroline-4-hydroxy-2-carboxylate aminohydrolase (decyclizing) | 1-Pyrroline-4-hydroxy-2-carboxylate + H2O + H+ <=> 2,5-Dioxopentanoate + Ammonium | cytosol | - | g.25806.CDS.1648 | -
N-acetylornithine carbamoyltransferase | N(2)-acetyl-L-ornithine + Carbamoyl phosphate => N-Acetyl-L-citrulline + phosphate | cytosol | - | 1236550.3.peg.1262 | -
acetylornithine transaminase | N(2)-acetyl-L-ornithine + 2-Oxoglutarate <=> 2-acetamido-5-oxopentanoate + L-glutamate(1-) | cytosol | 2.6.1.11 | 1236550.3.peg.1261 | -
glutamate 5-kinase | ATP + L-glutamate(1-) => ADP + L-Glutamate 5-phosphate | cytosol | 2.7.2.11 | 1236550.3.peg.602 | -
Glutamate-5-semialdehyde dehydrogenase, reversible | L-Glutamate 5-phosphate + H+ + NADPH <=> L-Glutamate 5-semialdehyde + NADP+ + phosphate | cytosol | - | 1236550.3.peg.603 | -
ornithine transacetylase | N(2)-acetyl-L-ornithine + L-glutamate(1-) <=> N-acetyl-L-glutamate(2-) + Ornithine | cytosol | 2.3.1.35 | 1236550.3.peg.1259 | -
acetylglutamate kinase | N-acetyl-L-glutamate(2-) + ATP => N-acetyl-L-gamma-glutamyl phosphate(3-) + ADP | cytosol | 2.7.2.8 | 1236550.3.peg.1260 | -
putative succinylornthine synthesis (hypothetical reaction) | Ornithine + Succinate => H2O + N2-Succinyl-L-ornithine | cytosol | - | - | -
N-succinyl-L-ornithine transcarbamylase | Carbamoyl phosphate + N2-Succinyl-L-ornithine => phosphate + N-succinyl-L-citrulline | cytosol | - | - | -
N-succinyl-L-citrulline desuccinylase (spontaneous) | H2O + N-succinyl-L-citrulline => L-citrulline + H+ + Succinate | cytosol | - | - | -
ornithine cyclodeaminase | Ornithine => Ammonium + L-proline | cytosol | 4.3.1.12 | 1236550.3.peg.1283 or 1236550.3.peg.649 | -
L-ProlineNADP+ 5-oxidoreductase | NADP+ + L-proline <=> 1-Pyrroline-5-carboxylate + 2 H+ + NADPH | cytosol | - | 1236550.3.peg.834 | -
L-ProlineNAD+ 5-Oxidoreductase | NAD+ + L-proline => 1-Pyrroline-5-carboxylate + 2 H+ + NADH | cytosol | 1.5.1.2, 1.5.99.8 | g.25806.CDS.215 | -
Proline Dehydrogenase | FAD + L-proline => 1-Pyrroline-5-carboxylate + FADH2 + H+ | cytosol | 1.5.-.-, 1.5.99.8 | g.25806.CDS.464 | -
agmatinase | agmatinium(2+) + H2O => Putrescine + Urea | cytosol | 3.5.3.11 | g.25806.CDS.1677 | -
urease | H2O + 2 H+ + Urea => CO2 + 2 Ammonium | cytosol | 3.5.1.5 | (g.25806.CDS.1400 and g.25806.CDS.1757 and g.25806.CDS.1521) or (g.25806.CDS.1988 and g.25806.CDS.1317 and g.25806.CDS.1462 and g.25806.CDS.1863) | -
allophanate hydrolase | Allophanate + H2O + 3 H+ => 2 CO2 + 2 Ammonium | cytosol | 3.5.1.54 | unknown gene and g.25806.CDS.1920 | -
L-Erythro-4-Hydroxyglutamate:2-Oxoglutarate Aminotransferase | 2-Oxoglutarate + erythro-4-hydroxy-L-glutamate(1-) => 4-hydroxy-2-oxoglutarate(2-) + L-glutamate(1-) | cytosol | 2.6.1.23 | g.25806.CDS.945 or g.25806.CDS.2407 or g.25806.CDS.1476 or g.25806.CDS.2245 | -
gamma-glutamyl-gamma aminobutyric acid dehydrogenase | gamma-glutamyl-gamma-butyraldehyde + H2O + NADP+ <=> gamma-glutamyl-gamma aminobutyric acid + 2 H+ + NADPH | cytosol | 1.2.1.- | g.25806.CDS.2334 | -
Gamma-glutamyl-gamma aminobutyric acid dehydrogenase, NAD | gamma-glutamyl-gamma-butyraldehyde + H2O + NAD+ <=> gamma-glutamyl-gamma aminobutyric acid + 2 H+ + NADH | cytosol | - | g.25806.CDS.2334 | -
methylthioadenosine nucleosidase | 5-Methylthioadenosine + H2O => 5-Methylthio-D-ribose + Adenine | cytosol | 3.2.2.16, 3.2.2.9 | g.25806.CDS.1202 and g.25806.CDS.1202 | -
Proline dehydrogenase (trans-4-Hydroxy-L-proline) | trans-4-hydroxy-L-proline + FAD <=> L-1-Pyrroline-3-hydroxy-5-carboxylate + FADH2 + H+ | cytosol | - | g.25806.CDS.464 | -